A KEGG organism pathway
Organism: Clostridium beijerinckii NCIMB 14988 (Prokaryotes > Bacteria > Clostridia > Clostridium)
The steps and any description are KEGG's general ones. This genome's genes are matched to them by orthology.

Reactions:
- CDP-choline + (FucNAc4N)1 (GalNAc)2 (Glc)1 (Rib-ol)1 (P)1 (PP-Und)1 => (Cho)1 (FucNAc4N)1 (GalNAc)2 (Glc)1 (Rib-ol)1 (P)2 (PP-Und)1. CDP-choline + G13199 <=> CMP + G13200 (R12821, EC 2.7.8.-). Catalysed by lipopolysaccharide cholinephosphotransferase: LF65_05174.
- di-trans,poly-cis-Undecaprenyl diphosphate => di-trans,poly-cis-Undecaprenyl phosphate. di-trans,poly-cis-Undecaprenyl diphosphate + H2O <=> di-trans,poly-cis-Undecaprenyl phosphate + Orthophosphate (R05627, EC 3.6.1.27). Catalysed by undecaprenyl-diphosphatase: LF65_01049; undecaprenyl-diphosphatase: LF65_03197.
- D-Alanine + (DAG)1 (Glc)2 (GlcNAc)1 (Gro)2 (*)1 (P)2 => (Ala)1 (DAG)1 (Glc)2 (GlcNAc)1 (Gro)2 (*)1 (P)2. ATP + D-Alanine + G13185 <=> AMP + Diphosphate + G13186 (R12812, EC 6.1.1.13). Catalysed by D-alanine--poly(phosphoribitol) ligase subunit 1: LF65_04855; membrane protein involved in D-alanine export: LF65_04854; D-alanine transfer protein: LF65_04857; D-alanine--poly(phosphoribitol) ligase subunit 2: LF65_04853.
- D-Alanine + (DAG)1 (Gal)2 (Glc)1 (Gro)2 (*)1 (P)2 => (Ala)1 (DAG)1 (Gal)2 (Glc)1 (Gro)2 (*)1 (P)2. ATP + D-Alanine + G13192 <=> AMP + Diphosphate + G13193 (R12904, EC 6.1.1.13). Catalysed by D-alanine--poly(phosphoribitol) ligase subunit 1: LF65_04855; membrane protein involved in D-alanine export: LF65_04854; D-alanine transfer protein: LF65_04857; D-alanine--poly(phosphoribitol) ligase subunit 2: LF65_04853.
- N-Acetyl-alpha-D-glucosaminyl-diphospho-ditrans,octacis-undecaprenol + UDP-N-acetyl-D-mannosamine => N-Acetyl-beta-D-mannosaminyl-(1->4)-N-acetyl-alpha-D-glucosaminyl-diphospho-ditrans,octacis-undecaprenol. UDP-N-acetyl-D-mannosamine + N-Acetyl-alpha-D-glucosaminyl-diphospho-ditrans,octacis-undecaprenol <=> N-Acetyl-beta-D-mannosaminyl-(1->4)-N-acetyl-alpha-D-glucosaminyl-diphospho-ditrans,octacis-undecaprenol + UDP (R06129, EC 2.4.1.187). Catalysed by N-acetylglucosaminyldiphosphoundecaprenol N-acetyl-beta-D-mannosaminyltransferase: LF65_01037, LF65_03729.
- D-Alanine + alpha-Glycosylated WTA => (Ala)1 (Glc)1 (GlcNAc)1 (Gro)2 (ManNAc)1 (*)1 (P)2 (PP-Und)1. ATP + D-Alanine + alpha-Glycosylated WTA <=> AMP + Diphosphate + G13180 (R12863, EC 6.1.1.13). Catalysed by D-alanine--poly(phosphoribitol) ligase subunit 1: LF65_04855; membrane protein involved in D-alanine export: LF65_04854; D-alanine transfer protein: LF65_04857; D-alanine--poly(phosphoribitol) ligase subunit 2: LF65_04853.
- D-Alanine + beta-Glycosylated WTA => (Ala)1 (Glc)1 (GlcNAc)1 (Gro)1 (ManNAc)1 (Rib-ol)2 (*)1 (P)3 (PP-Und)1. ATP + D-Alanine + beta-Glycosylated WTA <=> AMP + Diphosphate + G13171 (R12867, EC 6.1.1.13). Catalysed by D-alanine--poly(phosphoribitol) ligase subunit 1: LF65_04855; membrane protein involved in D-alanine export: LF65_04854; D-alanine transfer protein: LF65_04857; D-alanine--poly(phosphoribitol) ligase subunit 2: LF65_04853.
- D-Alanine + alpha-O-GlcNAcylated WTA => (Ala)1 (GlcNAc)2 (Gro)2 (ManNAc)1 (Rib-ol)1 (*)1 (P)3 (PP-Und)1. ATP + D-Alanine + alpha-O-GlcNAcylated WTA <=> AMP + Diphosphate + G13175 (R12871, EC 6.1.1.13). Catalysed by D-alanine--poly(phosphoribitol) ligase subunit 1: LF65_04855; membrane protein involved in D-alanine export: LF65_04854; D-alanine transfer protein: LF65_04857; D-alanine--poly(phosphoribitol) ligase subunit 2: LF65_04853.
- D-Alanine + beta-O-GlcNAcylated WTA => (Ala)1 (GlcNAc)2 (Gro)2 (ManNAc)1 (Rib-ol)1 (*)1 (P)3 (PP-Und)1. ATP + D-Alanine + beta-O-GlcNAcylated WTA <=> AMP + Diphosphate + G13177 (R12873, EC 6.1.1.13). Catalysed by D-alanine--poly(phosphoribitol) ligase subunit 1: LF65_04855; membrane protein involved in D-alanine export: LF65_04854; D-alanine transfer protein: LF65_04857; D-alanine--poly(phosphoribitol) ligase subunit 2: LF65_04853.
- D-Alanine + (GlcNAc)2 (Gro)2 (ManNAc)1 (Rib-ol)1 (*)1 (P)3 (PP-Und)1 => (Ala)1 (GlcNAc)2 (Gro)2 (ManNAc)1 (Rib-ol)1 (*)1 (P)3 (PP-Und)1. ATP + D-Alanine + G13178 <=> AMP + Diphosphate + G13179 (R12875, EC 6.1.1.13). Catalysed by D-alanine--poly(phosphoribitol) ligase subunit 1: LF65_04855; membrane protein involved in D-alanine export: LF65_04854; D-alanine transfer protein: LF65_04857; D-alanine--poly(phosphoribitol) ligase subunit 2: LF65_04853.
- UDP-D-glucose + 1,2-Diacyl-sn-glycerol => beta-Glc-DAG. UDP-D-glucose + 1,2-Diacyl-sn-glycerol <=> UDP + beta-Glc-DAG (R12898, EC 2.4.1.315). Catalysed by processive 1,2-diacylglycerol beta-glucosyltransferase: LF65_00458.
- UDP-D-glucose + beta-Glc-DAG => Glc2-DAG. UDP-D-glucose + beta-Glc-DAG <=> UDP + Glc2-DAG (R12899, EC 2.4.1.315). Catalysed by processive 1,2-diacylglycerol beta-glucosyltransferase: LF65_00458.
- Phosphatidylglycerol + Glc2-DAG => GroP-Glc2DAG. Phosphatidylglycerol + Glc2-DAG <=> 1,2-Diacyl-sn-glycerol + GroP-Glc2DAG (R12900, EC 2.7.8.20). Catalysed by lipoteichoic acid synthase: LF65_00429, LF65_05204.
- Phosphatidylglycerol + GroP-Glc2DAG => Polyglycerolphosphate lipoteichoic acid. n Phosphatidylglycerol + GroP-Glc2DAG <=> n 1,2-Diacyl-sn-glycerol + Polyglycerolphosphate lipoteichoic acid (R12901). Catalysed by lipoteichoic acid synthase: LF65_00429, LF65_05204.
- Phosphatidylglycerol + GroP-Gal-Glc-DAG => Polyglycerolphosphate lipoteichoic acid. n Phosphatidylglycerol + GroP-Gal-Glc-DAG <=> n 1,2-Diacyl-sn-glycerol + Polyglycerolphosphate lipoteichoic acid (R12813). Catalysed by lipoteichoic acid synthase: LF65_00429, LF65_05204.

Other genes on the map:
- LF65_00586: polyisoprenyl-teichoic acid--peptidoglycan teichoic acid transferase [K01005; EC 2.7.8.-]

The pathway described above: Teichoic acid biosynthesis - Clostridium beijerinckii NCIMB 14988
KEGG pathway cbei00552
Class: Metabolism > Glycan biosynthesis and metabolism

Teichoic acids (TAs) are a class of cell surface glycopolymers found in the cell wall of Gram-positive bacteria. They are anionic polymers consisting of glycerol phosphate (GroP) or ribitol phosphate (RboP) repeat units linked by phosphodiester bonds. There are two types of teichoic acids: wall teichoic acid (WTA), which is attached to peptidoglycan by a disaccharide linkage unit, and lipoteichoic acid (LTA), which is attached to the plasma membrane by the Glc-DAG anchor. The repat units of both WTA and LTA may further be modified by glycosyl residues and/or D-alanine esters, generating structural variations.
